NT5040 (franciscozorrilla/melanie_screen_GEMs): Transport, Inner Membrane
Organism: an organism or community that the file does not name
94 reactions and 43 genes.
The model file names no subsystems; reactions are grouped by the subsystem or pathway that their identifiers have in BiGG, VMH, KEGG or MetaCyc, so a group may be only a fragment of its pathway.

1. 1,2 diacylglycerol transport via flipping (periplasm to cytoplasm, n-C16:1) (12DGR161tipp)
   1,2-Diacyl-sn-glycerol (dihexadec-9-enoyl, n-C16:1) [periplasm] -> 1,2-Diacyl-sn-glycerol (dihexadec-9-enoyl, n-C16:1) [cytosol]

2. 2-Acyl-sn-glycero-3-phosphoethanolamine (n-C12:0) transporter via facilitated diffusion (periplasm) (2AGPE120tipp)
   2-Acyl-sn-glycero-3-phosphoethanolamine (n-C12:0) [periplasm] -> 2-Acyl-sn-glycero-3-phosphoethanolamine (n-C12:0) [cytosol]

3. 2-Acyl-sn-glycero-3-phosphoethanolamine (n-C14:0) transporter via facilitated diffusion (periplasm) (2AGPE140tipp)
   2-Acyl-sn-glycero-3-phosphoethanolamine (n-C14:0) [periplasm] -> 2-Acyl-sn-glycero-3-phosphoethanolamine (n-C14:0) [cytosol]

4. 2-Acyl-sn-glycero-3-phosphoethanolamine (n-C14:1) transporter via facilitated diffusion (periplasm) (2AGPE141tipp)
   2-Acyl-sn-glycero-3-phosphoethanolamine (n-C14:1) [periplasm] -> 2-Acyl-sn-glycero-3-phosphoethanolamine (n-C14:1) [cytosol]

5. 2-Acyl-sn-glycero-3-phosphoethanolamine (n-C16:0) transporter via facilitated diffusion (periplasm) (2AGPE160tipp)
   2-Acyl-sn-glycero-3-phosphoethanolamine (n-C16:0) [periplasm] -> 2-Acyl-sn-glycero-3-phosphoethanolamine (n-C16:0) [cytosol]

6. 2-Acyl-sn-glycero-3-phosphoethanolamine (n-C18:0) transporter via facilitated diffusion (periplasm) (2AGPE180tipp)
   2-Acyl-sn-glycero-3-phosphoethanolamine (n-C18:0) [periplasm] -> 2-Acyl-sn-glycero-3-phosphoethanolamine (n-C18:0) [cytosol]

7. 2-Acyl-sn-glycero-3-phosphoethanolamine (n-C18:1) transporter via facilitated diffusion (periplasm) (2AGPE181tipp)
   2-Acyl-sn-glycero-3-phosphoethanolamine (n-C18:1) [periplasm] -> 2-Acyl-sn-glycero-3-phosphoethanolamine (n-C18:1) [cytosol]

8. 3,4DHBZ1t LPAREN pp RPAREN (3_4DHBZ1t_pp)
   H+ [periplasm] + 3,4-Dihydroxybenzoate [periplasm] <-> H+ [cytosol] + 3,4-Dihydroxybenzoate [cytosol]

9. 4 hydroxyphenylacetate transport in via proton symport periplasm (4HOXPACt2pp)
   H+ [periplasm] + 4-Hydroxyphenylacetate [periplasm] -> H+ [cytosol] + 4-Hydroxyphenylacetate [cytosol]
   Genes: NZ_DS499551_1_148

10. N-Acetyl-D-glucosamine transport via PEP:Pyr PTS  (periplasm) (ACGAptspp)
   Phosphoenolpyruvate [cytosol] + N-Acetyl-D-glucosamine [periplasm] -> N-Acetyl-D-glucosamine 6-phosphate [cytosol] + Pyruvate [cytosol]
   Genes: NZ_DS499514_1_20 or (NZ_DS499514_1_20 and NZ_DS499543_1_58)

11. Acetate reversible transport via proton symport (periplasm) (ACt2rpp)
   Acetate [periplasm] + H+ [periplasm] <-> Acetate [cytosol] + H+ [cytosol]

12. D-alanyl-D-alanine (DalaDala) transport via ABC system (periplasm) (ALAALAabcpp)
   ATP [cytosol] + H2O [cytosol] + D-Alanyl-D-alanine [periplasm] -> ADP [cytosol] + D-Alanyl-D-alanine [cytosol] + H+ [cytosol] + Phosphate [cytosol]
   Genes: NZ_DS499512_1_5

13. L-arginine transport via ABC system (periplasm) (ARGabcpp), EC 3.6.3.21
   ATP [cytosol] + H2O [cytosol] + L-Arginine [periplasm] -> ADP [cytosol] + L-Arginine [cytosol] + H+ [cytosol] + Phosphate [cytosol]
   Genes: NZ_DS499529_1_3 or NZ_DS499545_1_39

14. L-ascorbate transport via PEP:Pyr PTS (periplasm) (ASCBptspp)
   Phosphoenolpyruvate [cytosol] + L-Ascorbate [periplasm] -> L-ascorbate-6-phosphate [cytosol] + Pyruvate [cytosol]
   Genes: NZ_DS499514_1_20 or (NZ_DS499514_1_20 and NZ_DS499543_1_58)

15. L-aspartate transport via ABC system (periplasm) (ASPabcpp), EC 3.6.3.21
   ATP [cytosol] + H2O [cytosol] + L-Aspartate [periplasm] -> ADP [cytosol] + L-Aspartate [cytosol] + H+ [cytosol] + Phosphate [cytosol]
   Genes: NZ_DS499510_1_32 or NZ_DS499529_1_3 or NZ_DS499551_1_187

16. Calcium transport via ABC system (periplasm) (CA2abcpp), EC 3.6.3.8
   ATP [cytosol] + H2O [cytosol] + Calcium [periplasm] -> ADP [cytosol] + Calcium [cytosol] + H+ [cytosol] + Phosphate [cytosol]
   Genes: NZ_DS499539_1_44

17. Cadmium (Cd+2) transport out via proton antiport (periplasm) (CD2t4pp)
   Cadmium [cytosol] + H+ [periplasm] + Potassium [periplasm] -> H+ [cytosol] + Potassium [cytosol] + Cadmium [periplasm]
   Genes: NZ_DS499516_1_29 or NZ_DS499551_1_181 or (NZ_DS499516_1_29 and NZ_DS499551_1_181)

18. Choline transport via ABC system (periplasm) (CHLabcpp)
   ATP [cytosol] + H2O [cytosol] + Choline [periplasm] -> ADP [cytosol] + Choline [cytosol] + H+ [cytosol] + Phosphate [cytosol]
   Genes: NZ_DS499513_1_8

19. CO2 transporter via diffusion (periplasm) (CO2tpp)
   CO2 [periplasm] <-> CO2 [cytosol]
   Genes: none (spontaneous)

20. Cobalt transport out via proton antiporter (periplasm) (COBALTt4pp)
   Co2+ [cytosol] + H+ [periplasm] + Potassium [periplasm] -> H+ [cytosol] + Potassium [cytosol] + Co2+ [periplasm]
   Genes: NZ_DS499516_1_29 or NZ_DS499551_1_181 or (NZ_DS499516_1_29 and NZ_DS499551_1_181)

21. Chromate transport via ABC system (periplasm) (CRO4abcpp)
   ATP [cytosol] + H2O [cytosol] + Chromate [periplasm] -> ADP [cytosol] + H+ [cytosol] + Phosphate [cytosol] + Chromate [cytosol]
   Genes: NZ_DS499551_1_172

22. Copper transport via ABC system (periplasm) (CUabcpp), EC 3.6.3.4
   ATP [cytosol] + H2O [cytosol] + Cu2+ [periplasm] -> ADP [cytosol] + Cu2+ [cytosol] + H+ [cytosol] + Phosphate [cytosol]
   Genes: NZ_DS499536_1_27 and NZ_DS499536_1_28 and NZ_DS499536_1_29

23. L-cysteine uptake via ABC system (periplasm) (CYSabcpp), EC 3.6.3.21
   ATP [cytosol] + H2O [cytosol] + L-Cysteine [periplasm] -> ADP [cytosol] + L-Cysteine [cytosol] + H+ [cytosol] + Phosphate [cytosol]
   Genes: NZ_DS499529_1_8 and NZ_DS499545_1_39

24. D-arabinose transport via proton antiport (periplasm) (DARBt3ipp)
   H+ [periplasm] + D Arabinose [cytosol] -> H+ [cytosol] + D Arabinose [periplasm]
   Genes: NZ_DS499516_1_260

25. Deoxy D ribose transport via proton symport periplasm (DRIBtpp)
   H+ [periplasm] + Deoxyribose [periplasm] <-> H+ [cytosol] + Deoxyribose [cytosol]

26. Ethanol reversible transport via diffusion (periplasm) (ETOHtrpp)
   Ethanol [periplasm] <-> Ethanol [cytosol]
   Genes: none (spontaneous)

27. Fatty-acid--CoA ligase (isovalerate transport via vectoral Co-A coupling) (FACOAL50It2pp)
   ATP [cytosol] + CoA [cytosol] + H+ [periplasm] + 3-Methylbutanoic acid [periplasm] -> AMP [cytosol] + H+ [cytosol] + Diphosphate [cytosol] + Isovaleryl-CoA [cytosol]

28. Iron (III) transport via ABC system (GTP) (periplasm) (FE3Gabcpp)
   GTP [cytosol] + H2O [cytosol] + Fe3+ [periplasm] -> Fe3+ [cytosol] + GDP [cytosol] + H+ [cytosol] + Phosphate [cytosol]
   Genes: NZ_DS499514_1_15

29. Fructose transport via PEP:Pyr PTS (f6p generating) (periplasm) (FRUpts2pp)
   Phosphoenolpyruvate [cytosol] + D-Fructose [periplasm] -> D-Fructose 6-phosphate [cytosol] + Pyruvate [cytosol]
   Genes: NZ_DS499514_1_20 or (NZ_DS499514_1_20 and NZ_DS499543_1_58)

30. D-fructose transport via PEP:Pyr PTS (periplasm) (FRUptspp)
   Phosphoenolpyruvate [cytosol] + D-Fructose [periplasm] -> D-Fructose 1-phosphate [cytosol] + Pyruvate [cytosol]
   Genes: NZ_DS499514_1_20 or (NZ_DS499514_1_20 and NZ_DS499543_1_58 and NZ_DS499543_1_59)

31. Sn-glycerol-3-phosphoglycerol transport via ABC system (periplasm) (G3PGabcpp)
   ATP [cytosol] + H2O [cytosol] + Glycerophosphoglycerol [periplasm] -> ADP [cytosol] + Glycerophosphoglycerol [cytosol] + H+ [cytosol] + Phosphate [cytosol]
   Genes: NZ_DS499512_1_10 or NZ_DS499550_1_55

32. D-galactose transport via ABC system (periplasm) (GALabcpp), EC 3.6.3.17
   ATP [cytosol] + H2O [cytosol] + D-Galactose [periplasm] -> ADP [cytosol] + D-Galactose [cytosol] + H+ [cytosol] + Phosphate [cytosol]
   Genes: NZ_DS499514_1_4 or NZ_DS499514_1_5

33. D-glucose transport via ABC system (periplasm) (GLCabcpp), EC 3.6.3.17
   ATP [cytosol] + H2O [cytosol] + D-Glucose [periplasm] -> ADP [cytosol] + D-Glucose [cytosol] + H+ [cytosol] + Phosphate [cytosol]
   Genes: NZ_DS499514_1_4

34. D-glucose transport via PEP:Pyr PTS (periplasm) (GLCptspp)
   Phosphoenolpyruvate [cytosol] + D-Glucose [periplasm] -> D-Glucose 6-phosphate [cytosol] + Pyruvate [cytosol]
   Genes: NZ_DS499514_1_20 or (NZ_DS499514_1_20 and NZ_DS499543_1_58)

35. D-glucuronate transport via proton symport, reversible (periplasm) (GLCURt2rpp)
   D-Glucuronate [periplasm] + H+ [periplasm] <-> D-Glucuronate [cytosol] + H+ [cytosol]

36. L-glutamate transport via ABC system (periplasm) (GLUabcpp), EC 3.6.3.21
   ATP [cytosol] + H2O [cytosol] + L-Glutamate [periplasm] -> ADP [cytosol] + L-Glutamate [cytosol] + H+ [cytosol] + Phosphate [cytosol]
   Genes: NZ_DS499510_1_32 or NZ_DS499529_1_3 or NZ_DS499551_1_187

37. Na+/glutamate symport (periplasm) (GLUt4pp)
   L-Glutamate [periplasm] + Sodium [periplasm] -> L-Glutamate [cytosol] + Sodium [cytosol]
   Genes: NZ_DS499551_1_165

38. Sn-Glycerol 3-phosphate transport via ABC system (periplasm) (GLYC3Pabcpp), EC 3.6.3.20
   ATP [cytosol] + H2O [cytosol] + Glycerol 3-phosphate [periplasm] -> ADP [cytosol] + Glycerol 3-phosphate [cytosol] + H+ [cytosol] + Phosphate [cytosol]
   Genes: NZ_DS499512_1_10 or NZ_DS499550_1_55

39. Glycerol transport via channel (periplasm) (GLYCtpp)
   Glycerol [cytosol] <-> Glycerol [periplasm]
   Genes: none (spontaneous)

40. Guanine transport in via proton symport (periplasm) (GUAt2pp)
   Guanine [periplasm] + H+ [periplasm] -> Guanine [cytosol] + H+ [cytosol]

41. H2O transport via diffusion (periplasm) (H2Otpp)
   H2O [periplasm] <-> H2O [cytosol]
   Genes: none (spontaneous)

42. Hydrogen transport diffusion (periplasm) (H2tpp)
   H2 [periplasm] <-> H2 [cytosol]
   Genes: none (spontaneous)

43. L-histidine transport via ABC system (periplasm) (HISabcpp), EC 3.6.3.21
   ATP [cytosol] + H2O [cytosol] + L-Histidine [periplasm] -> ADP [cytosol] + H+ [cytosol] + L-Histidine [cytosol] + Phosphate [cytosol]
   Genes: NZ_DS499529_1_3 or NZ_DS499545_1_39 or (NZ_DS499545_1_39 and NZ_DS499551_1_32)

44. H+/K+ gastric/non-gastric P-ATPase and ABC ATPase (periplasm) (HKtpp), EC 3.6.3.12
   ATP [cytosol] + H2O [cytosol] + Potassium [periplasm] -> ADP [cytosol] + Potassium [cytosol] + Phosphate [cytosol] + H+ [periplasm]
   Genes: NZ_DS499551_1_116

45. L-isoleucine transport via ABC system (periplasm) (ILEabcpp)
   ATP [cytosol] + H2O [cytosol] + L-Isoleucine [periplasm] -> ADP [cytosol] + H+ [cytosol] + L-Isoleucine [cytosol] + Phosphate [cytosol]
   Genes: NZ_DS499529_1_3 or NZ_DS499541_1_57 or (NZ_DS499541_1_54 and NZ_DS499541_1_57) or (NZ_DS499516_1_222 and NZ_DS499541_1_54 and NZ_DS499541_1_57)

46. L-leucine transport via ABC system (periplasm) (LEUabcpp)
   ATP [cytosol] + H2O [cytosol] + L-Leucine [periplasm] -> ADP [cytosol] + H+ [cytosol] + L-Leucine [cytosol] + Phosphate [cytosol]
   Genes: NZ_DS499529_1_3 or NZ_DS499541_1_57 or (NZ_DS499516_1_222 and NZ_DS499541_1_57) or (NZ_DS499541_1_54 and NZ_DS499541_1_57) or (NZ_DS499516_1_222 and NZ_DS499541_1_54 and NZ_DS499541_1_57)

47. L-lysine transport via ABC system (periplasm) (LYSabcpp), EC 3.6.3.21
   ATP [cytosol] + H2O [cytosol] + L-Lysine [periplasm] -> ADP [cytosol] + H+ [cytosol] + L-Lysine [cytosol] + Phosphate [cytosol]
   Genes: NZ_DS499545_1_39

48. Methanol reversible transport via diffusion (periplasm) (MEOHtrpp)
   Methanol [periplasm] <-> Methanol [cytosol]
   Genes: none (spontaneous)

49. L-methionine transport via ABC system (periplasm) (METabcpp)
   ATP [cytosol] + H2O [cytosol] + L-Methionine [periplasm] -> ADP [cytosol] + H+ [cytosol] + L-Methionine [cytosol] + Phosphate [cytosol]
   Genes: NZ_DS499529_1_11 or NZ_DS499529_1_3 or (NZ_DS499529_1_11 and NZ_DS499529_1_12)

50. Nickel transport out via antiport (periplasm) (NI2t4pp)
   Nickel [cytosol] + H+ [periplasm] + Potassium [periplasm] -> H+ [cytosol] + Potassium [cytosol] + Nickel [periplasm]
   Genes: NZ_DS499516_1_29 or NZ_DS499551_1_181 or (NZ_DS499516_1_29 and NZ_DS499551_1_181)

51. Nitrate transport via ABC system (periplasm) (NO3abcpp), EC 3.6.3.26
   ATP [cytosol] + H2O [cytosol] + Nitrate [periplasm] -> ADP [cytosol] + H+ [cytosol] + Nitrate [cytosol] + Phosphate [cytosol]
   Genes: NZ_DS499546_1_20

52. Ornithine transport via ABC system (periplasm) (ORNabcpp), EC 3.6.3.21
   ATP [cytosol] + H2O [cytosol] + Ornithine [periplasm] -> ADP [cytosol] + H+ [cytosol] + Ornithine [cytosol] + Phosphate [cytosol]
   Genes: NZ_DS499545_1_39

53. Phosphatidate transport via ABC system (n-C12:0, periplasm) (PA120abcpp)
   ATP [cytosol] + H2O [cytosol] + 1,2-didodecanoyl-sn-glycerol 3-phosphate [cytosol] -> ADP [cytosol] + H+ [cytosol] + Phosphate [cytosol] + 1,2-didodecanoyl-sn-glycerol 3-phosphate [periplasm]
   Genes: NZ_DS499541_1_34 or NZ_DS499549_1_64

54. Phosphatidate transport via ABC system (n-C14:0, periplasm) (PA140abcpp)
   ATP [cytosol] + H2O [cytosol] + 1,2-ditetradecanoyl-sn-glycerol 3-phosphate [cytosol] -> ADP [cytosol] + H+ [cytosol] + Phosphate [cytosol] + 1,2-ditetradecanoyl-sn-glycerol 3-phosphate [periplasm]
   Genes: NZ_DS499541_1_34 or NZ_DS499549_1_64

55. Phosphatidate transport via ABC system (n-C14:1, periplasm) (PA141abcpp)
   ATP [cytosol] + H2O [cytosol] + 1,2-ditetradec-7-enoyl-sn-glycerol 3-phosphate [cytosol] -> ADP [cytosol] + H+ [cytosol] + Phosphate [cytosol] + 1,2-ditetradec-7-enoyl-sn-glycerol 3-phosphate [periplasm]
   Genes: NZ_DS499541_1_34 or NZ_DS499549_1_64

56. Phosphatidate transport via ABC system (n-C16:0, periplasm) (PA160abcpp)
   ATP [cytosol] + H2O [cytosol] + 1,2-dihexadecanoyl-sn-glycerol 3-phosphate [cytosol] -> ADP [cytosol] + H+ [cytosol] + Phosphate [cytosol] + 1,2-dihexadecanoyl-sn-glycerol 3-phosphate [periplasm]
   Genes: NZ_DS499541_1_34 or NZ_DS499549_1_64

57. Phosphatidate transport via ABC system (n-C16:1, periplasm) (PA161abcpp)
   ATP [cytosol] + H2O [cytosol] + 1,2-dihexadec-9-enoyl-sn-glycerol 3-phosphate [cytosol] -> ADP [cytosol] + H+ [cytosol] + Phosphate [cytosol] + 1,2-dihexadec-9-enoyl-sn-glycerol 3-phosphate [periplasm]
   Genes: NZ_DS499541_1_34 or NZ_DS499549_1_64

58. Phosphatidate transport via ABC system (n-C18:0, periplasm) (PA180abcpp)
   ATP [cytosol] + H2O [cytosol] + 1,2-dioctadecanoyl-sn-glycerol 3-phosphate [cytosol] -> ADP [cytosol] + H+ [cytosol] + Phosphate [cytosol] + 1,2-dioctadecanoyl-sn-glycerol 3-phosphate [periplasm]
   Genes: NZ_DS499541_1_34 or NZ_DS499549_1_64

59. Phosphatidate transport via ABC system (n-C18:1, periplasm) (PA181abcpp)
   ATP [cytosol] + H2O [cytosol] + 1,2-dioctadec-11-enoyl-sn-glycerol 3-phosphate [cytosol] -> ADP [cytosol] + H+ [cytosol] + Phosphate [cytosol] + 1,2-dioctadec-11-enoyl-sn-glycerol 3-phosphate [periplasm]
   Genes: NZ_DS499541_1_34 or NZ_DS499549_1_64

60. Phenylacetic acid transport via sodium symport MSF (PACt3)
   Sodium [periplasm] + Phenylacetic acid [periplasm] <-> Sodium [cytosol] + Phenylacetic acid [cytosol]

61. Phosphatidylethanolamine transport via ABC system (n-C12:0, periplasm) (PE120abcpp)
   ATP [cytosol] + H2O [cytosol] + Phosphatidylethanolamine (didodecanoyl, n-C12:0) [cytosol] -> ADP [cytosol] + H+ [cytosol] + Phosphate [cytosol] + Phosphatidylethanolamine (didodecanoyl, n-C12:0) [periplasm]
   Genes: NZ_DS499541_1_34 or NZ_DS499549_1_64

62. Phosphatidylethanolamine transport via ABC system (n-C14:0, periplasm) (PE140abcpp)
   ATP [cytosol] + H2O [cytosol] + Phosphatidylethanolamine (ditetradecanoyl, n-C14:0) [cytosol] -> ADP [cytosol] + H+ [cytosol] + Phosphate [cytosol] + Phosphatidylethanolamine (ditetradecanoyl, n-C14:0) [periplasm]
   Genes: NZ_DS499541_1_34 or NZ_DS499549_1_64

63. Phosphatidylethanolamine transport via ABC system (n-C14:1, periplasm) (PE141abcpp)
   ATP [cytosol] + H2O [cytosol] + Phosphatidylethanolamine (ditetradec-7-enoyl, n-C14:1) [cytosol] -> ADP [cytosol] + H+ [cytosol] + Phosphate [cytosol] + Phosphatidylethanolamine (ditetradec-7-enoyl, n-C14:1) [periplasm]
   Genes: NZ_DS499541_1_34 or NZ_DS499549_1_64

64. Phosphatidylethanolamine transport via ABC system (n-C16:0, periplasm) (PE160abcpp)
   ATP [cytosol] + H2O [cytosol] + Phosphatidylethanolamine (dihexadecanoyl, n-C16:0) [cytosol] -> ADP [cytosol] + H+ [cytosol] + Phosphate [cytosol] + Phosphatidylethanolamine (dihexadecanoyl, n-C16:0) [periplasm]
   Genes: NZ_DS499541_1_34 or NZ_DS499549_1_64

65. Phosphatidylethanolamine transport via ABC system (n-C18:0, periplasm) (PE180abcpp)
   ATP [cytosol] + H2O [cytosol] + Phosphatidylethanolamine (dioctadecanoyl, n-C18:0) [cytosol] -> ADP [cytosol] + H+ [cytosol] + Phosphate [cytosol] + Phosphatidylethanolamine (dioctadecanoyl, n-C18:0) [periplasm]
   Genes: NZ_DS499541_1_34 or NZ_DS499549_1_64

66. Phosphatidylethanolamine transport via ABC system (n-C18:1, periplasm) (PE181abcpp)
   ATP [cytosol] + H2O [cytosol] + Phosphatidylethanolamine (dioctadec-11-enoyl, n-C18:1) [cytosol] -> ADP [cytosol] + H+ [cytosol] + Phosphate [cytosol] + Phosphatidylethanolamine (dioctadec-11-enoyl, n-C18:1) [periplasm]
   Genes: NZ_DS499541_1_34 or NZ_DS499549_1_64

67. Phosphatidylglycerol transport via ABC system (n-C12:0, periplasm) (PG120abcpp)
   ATP [cytosol] + H2O [cytosol] + Phosphatidylglycerol (didodecanoyl, n-C12:0) [cytosol] -> ADP [cytosol] + H+ [cytosol] + Phosphate [cytosol] + Phosphatidylglycerol (didodecanoyl, n-C12:0) [periplasm]
   Genes: NZ_DS499541_1_34 or NZ_DS499549_1_64

68. Phosphatidylglycerol transport via ABC system (n-C14:0, periplasm) (PG140abcpp)
   ATP [cytosol] + H2O [cytosol] + Phosphatidylglycerol (ditetradecanoyl, n-C14:0) [cytosol] -> ADP [cytosol] + H+ [cytosol] + Phosphate [cytosol] + Phosphatidylglycerol (ditetradecanoyl, n-C14:0) [periplasm]
   Genes: NZ_DS499541_1_34 or NZ_DS499549_1_64

69. Phosphatidylglycerol transport via ABC system (n-C14:1, periplasm) (PG141abcpp)
   ATP [cytosol] + H2O [cytosol] + Phosphatidylglycerol (ditetradec-7-enoyl, n-C14:1) [cytosol] -> ADP [cytosol] + H+ [cytosol] + Phosphate [cytosol] + Phosphatidylglycerol (ditetradec-7-enoyl, n-C14:1) [periplasm]
   Genes: NZ_DS499541_1_34 or NZ_DS499549_1_64

70. Phosphatidylglycerol transport via ABC system (n-C16:0, periplasm) (PG160abcpp)
   ATP [cytosol] + H2O [cytosol] + Phosphatidylglycerol (dihexadecanoyl, n-C16:0) [cytosol] -> ADP [cytosol] + H+ [cytosol] + Phosphate [cytosol] + Phosphatidylglycerol (dihexadecanoyl, n-C16:0) [periplasm]
   Genes: NZ_DS499541_1_34 or NZ_DS499549_1_64

71. Phosphatidylglycerol transport via ABC system (n-C16:1, periplasm) (PG161abcpp)
   ATP [cytosol] + H2O [cytosol] + Phosphatidylglycerol (dihexadec-9-enoyl, n-C16:1) [cytosol] -> ADP [cytosol] + H+ [cytosol] + Phosphate [cytosol] + Phosphatidylglycerol (dihexadec-9-enoyl, n-C16:1) [periplasm]
   Genes: NZ_DS499541_1_34 or NZ_DS499549_1_64

72. Phosphatidylglycerol transport via ABC system (n-C18:0, periplasm) (PG180abcpp)
   ATP [cytosol] + H2O [cytosol] + Phosphatidylglycerol (dioctadecanoyl, n-C18:0) [cytosol] -> ADP [cytosol] + H+ [cytosol] + Phosphate [cytosol] + Phosphatidylglycerol (dioctadecanoyl, n-C18:0) [periplasm]
   Genes: NZ_DS499541_1_34 or NZ_DS499549_1_64

73. Phosphatidylglycerol transport via ABC system (n-C18:1, periplasm) (PG181abcpp)
   ATP [cytosol] + H2O [cytosol] + Phosphatidylglycerol (dioctadec-11-enoyl, n-C18:1) [cytosol] -> ADP [cytosol] + H+ [cytosol] + Phosphate [cytosol] + Phosphatidylglycerol (dioctadec-11-enoyl, n-C18:1) [periplasm]
   Genes: NZ_DS499541_1_34 or NZ_DS499549_1_64

74. Phosphatidylglycerophosphate transport via ABC system (n-C12:0, periplasm) (PGP120abcpp)
   ATP [cytosol] + H2O [cytosol] + Phosphatidylglycerophosphate (didodecanoyl, n-C12:0) [cytosol] -> ADP [cytosol] + H+ [cytosol] + Phosphate [cytosol] + Phosphatidylglycerophosphate (didodecanoyl, n-C12:0) [periplasm]
   Genes: NZ_DS499541_1_34 or NZ_DS499549_1_64

75. Phosphatidylglycerophosphate transport via ABC system (n-C14:0, periplasm) (PGP140abcpp)
   ATP [cytosol] + H2O [cytosol] + Phosphatidylglycerophosphate (ditetradecanoyl, n-C14:0) [cytosol] -> ADP [cytosol] + H+ [cytosol] + Phosphate [cytosol] + Phosphatidylglycerophosphate (ditetradecanoyl, n-C14:0) [periplasm]
   Genes: NZ_DS499541_1_34 or NZ_DS499549_1_64

76. Phosphatidylglycerophosphate transport via ABC system (n-C14:1, periplasm) (PGP141abcpp)
   ATP [cytosol] + H2O [cytosol] + Phosphatidylglycerophosphate (ditetradec-7-enoyl, n-C14:1) [cytosol] -> ADP [cytosol] + H+ [cytosol] + Phosphate [cytosol] + Phosphatidylglycerophosphate (ditetradec-7-enoyl, n-C14:1) [periplasm]
   Genes: NZ_DS499541_1_34 or NZ_DS499549_1_64

77. Phosphatidylglycerophosphate transport via ABC system (n-C16:0, periplasm) (PGP160abcpp)
   ATP [cytosol] + H2O [cytosol] + Phosphatidylglycerophosphate (dihexadecanoyl, n-C16:0) [cytosol] -> ADP [cytosol] + H+ [cytosol] + Phosphate [cytosol] + Phosphatidylglycerophosphate (dihexadecanoyl, n-C16:0) [periplasm]
   Genes: NZ_DS499541_1_34 or NZ_DS499549_1_64

78. Phosphatidylglycerophosphate transport via ABC system (n-C16:1, periplasm) (PGP161abcpp)
   ATP [cytosol] + H2O [cytosol] + Phosphatidylglycerophosphate (dihexadec-9-enoyl, n-C16:1) [cytosol] -> ADP [cytosol] + H+ [cytosol] + Phosphate [cytosol] + Phosphatidylglycerophosphate (dihexadec-9-enoyl, n-C16:1) [periplasm]
   Genes: NZ_DS499541_1_34 or NZ_DS499549_1_64

79. Phosphatidylglycerophosphate transport via ABC system (n-C18:0, periplasm) (PGP180abcpp)
   ATP [cytosol] + H2O [cytosol] + Phosphatidylglycerophosphate (dioctadecanoyl, n-C18:0) [cytosol] -> ADP [cytosol] + H+ [cytosol] + Phosphate [cytosol] + Phosphatidylglycerophosphate (dioctadecanoyl, n-C18:0) [periplasm]
   Genes: NZ_DS499541_1_34 or NZ_DS499549_1_64

80. Phosphatidylglycerophosphate transport via ABC system (n-C18:1, periplasm) (PGP181abcpp)
   ATP [cytosol] + H2O [cytosol] + Phosphatidylglycerophosphate (dioctadec-11-enoyl, n-C18:1) [cytosol] -> ADP [cytosol] + H+ [cytosol] + Phosphate [cytosol] + Phosphatidylglycerophosphate (dioctadec-11-enoyl, n-C18:1) [periplasm]
   Genes: NZ_DS499541_1_34 or NZ_DS499549_1_64

81. Protoheme transport via ABC system (periplasm) (PHEMEabcpp), EC 3.6.3.41
   ATP [cytosol] + H2O [cytosol] + Protoheme [cytosol] -> ADP [cytosol] + H+ [cytosol] + Phosphate [cytosol] + Protoheme [periplasm]
   Genes: NZ_DS499528_1_5 and NZ_DS499546_1_52 and NZ_DS499547_1_91

82. Na+/Propionate symporter (periplasm) (PPAt4pp)
   Sodium [periplasm] + Propionate (n-C3:0) [periplasm] -> Sodium [cytosol] + Propionate (n-C3:0) [cytosol]

83. L-proline transport via ABC system (periplasm) (PROabcpp)
   ATP [cytosol] + H2O [cytosol] + L-Proline [periplasm] -> ADP [cytosol] + H+ [cytosol] + Phosphate [cytosol] + L-Proline [cytosol]
   Genes: NZ_DS499529_1_3 or NZ_DS499551_1_179

84. L-proline reversible transport via proton symport (periplasm) (PROt2rpp)
   H+ [periplasm] + L-Proline [periplasm] <-> H+ [cytosol] + L-Proline [cytosol]

85. Putrescine transport via ABC system (periplasm) (PTRCabcpp), EC 3.6.3.31
   ATP [cytosol] + H2O [cytosol] + Putrescine [periplasm] -> ADP [cytosol] + H+ [cytosol] + Phosphate [cytosol] + Putrescine [cytosol]
   Genes: NZ_DS499512_1_5 or NZ_DS499538_1_49 or NZ_DS499546_1_14 or NZ_DS499551_1_172

86. D-ribose transport via ABC system (periplasm) (RIBabcpp), EC 3.6.3.17
   ATP [cytosol] + H2O [cytosol] + D-Ribose [periplasm] -> ADP [cytosol] + H+ [cytosol] + Phosphate [cytosol] + D-Ribose [cytosol]
   Genes: NZ_DS499514_1_4 or NZ_DS499514_1_5 or (NZ_DS499514_1_4 and NZ_DS499514_1_6) or (NZ_DS499514_1_4 and NZ_DS499541_1_47)

87. Sulfite transport via ABC system (periplasm) (SO3abcpp)
   ATP [cytosol] + H2O [cytosol] + Sulfite [periplasm] -> ADP [cytosol] + H+ [cytosol] + Phosphate [cytosol] + Sulfite [cytosol]
   Genes: NZ_DS499551_1_172

88. L-threonine transport via ABC system (periplasm) (THRabcpp)
   ATP [cytosol] + H2O [cytosol] + L-Threonine [periplasm] -> ADP [cytosol] + H+ [cytosol] + Phosphate [cytosol] + L-Threonine [cytosol]
   Genes: NZ_DS499541_1_57 or (NZ_DS499541_1_54 and NZ_DS499541_1_57) or (NZ_DS499516_1_222 and NZ_DS499541_1_54 and NZ_DS499541_1_57)

89. L-valine transport via ABC system (periplasm) (VALabcpp)
   ATP [cytosol] + H2O [cytosol] + L-Valine [periplasm] -> ADP [cytosol] + H+ [cytosol] + Phosphate [cytosol] + L-Valine [cytosol]
   Genes: NZ_DS499529_1_3 or NZ_DS499541_1_57 or (NZ_DS499541_1_54 and NZ_DS499541_1_57) or (NZ_DS499516_1_222 and NZ_DS499541_1_54 and NZ_DS499541_1_57)

90. Zinc transport out via antiport (periplasm) (ZN2t4pp)
   Zinc [cytosol] + H+ [periplasm] + Potassium [periplasm] -> H+ [cytosol] + Potassium [cytosol] + Zinc [periplasm]
   Genes: NZ_DS499516_1_29 or NZ_DS499551_1_181 or (NZ_DS499516_1_29 and NZ_DS499551_1_181)

91. Iron (II) transport via ABC system (GTP) (periplasm) (FE2Gabcpp)
   GTP [cytosol] + H2O [cytosol] + Fe2+ [periplasm] -> Fe2+ [cytosol] + GDP [cytosol] + H+ [cytosol] + Phosphate [cytosol]
   Genes: NZ_DS499514_1_15

92. Iron(II) transport out via antiport (periplasm) (FE2t4pp)
   Fe2+ [cytosol] + H+ [periplasm] + Potassium [periplasm] -> H+ [cytosol] + Potassium [cytosol] + Fe2+ [periplasm]
   Genes: NZ_DS499516_1_29 or NZ_DS499551_1_181 or (NZ_DS499516_1_29 and NZ_DS499551_1_181)

93. Spermidine transport via ABC system (periplasm) (SPMDabcpp), EC 3.6.3.31
   ATP [cytosol] + H2O [cytosol] + Spermidine [periplasm] -> ADP [cytosol] + H+ [cytosol] + Phosphate [cytosol] + Spermidine [cytosol]
   Genes: NZ_DS499512_1_5 or NZ_DS499538_1_49 or NZ_DS499551_1_172

94. Spermidine transport out via proton antiport (periplasm) (SPMDt3pp)
   Spermidine [cytosol] + H+ [periplasm] -> H+ [cytosol] + Spermidine [periplasm]

Genes: NZ_DS499551_1_148, NZ_DS499514_1_20, NZ_DS499543_1_58, NZ_DS499512_1_5, NZ_DS499529_1_3, NZ_DS499545_1_39, NZ_DS499510_1_32, NZ_DS499551_1_187, NZ_DS499539_1_44, NZ_DS499516_1_29, NZ_DS499551_1_181, NZ_DS499513_1_8, NZ_DS499551_1_172, NZ_DS499536_1_27, NZ_DS499536_1_28, NZ_DS499536_1_29, NZ_DS499529_1_8, NZ_DS499516_1_260, NZ_DS499514_1_15, NZ_DS499543_1_59, NZ_DS499512_1_10, NZ_DS499550_1_55, NZ_DS499514_1_4, NZ_DS499514_1_5, NZ_DS499551_1_165, NZ_DS499551_1_32, NZ_DS499551_1_116, NZ_DS499541_1_57, NZ_DS499541_1_54, NZ_DS499516_1_222, NZ_DS499529_1_11, NZ_DS499529_1_12, NZ_DS499546_1_20, NZ_DS499541_1_34, NZ_DS499549_1_64, NZ_DS499528_1_5, NZ_DS499546_1_52, NZ_DS499547_1_91, NZ_DS499551_1_179, NZ_DS499538_1_49, NZ_DS499546_1_14, NZ_DS499514_1_6, NZ_DS499541_1_47